One subsystem of AGORA2 Streptococcus mutans 21, a genome-scale metabolic model of Streptococcus mutans 21, version 2.01: 5 reactions and 9 genes.

reaction | equation | compartment | EC | gene rule | PMID
acetolactate decarboxylase | (S)-2-Acetolactate + H+ → (R)-Acetoin + CO2 | cytosol | 4.1.1.5 | WP_002273828.1 or SMU93_RS07375 | -
acetoin dehydrogenase complex | (R)-Acetoin + CoA + NAD+ ⇌ Acetaldehyde + Acetyl-CoA + H+ + NADH | cytosol | 2.3.1.190 | SMU93_RS07745 and SMU93_RS07740 and SMU93_RS05705 and SMU93_RS00150 | -
R R butanediol dehydrogenase | R R 2 3 Butanediol + NAD+ ⇌ (R)-Acetoin + H+ + NADH | cytosol | 1.1.1.4 | SMU93_RS02945 | -
acyl-CoA dehydrogenase (butanoyl-CoA) | crotonoyl-CoA(4-) + H+ + NADH ⇌ Butanoyl-CoA + NAD+ | cytosol | 1.3.8.1 | SMU93_RS06290 | -
succinate-semialdehyde dehydrogenase (NAD), reversible | H2O + NAD+ + Succinic semialdehyde ⇌ 2 H+ + NADH + Succinate | cytosol | 1.2.1.16, 1.2.1.24 | SMU93_RS01865 | -

Subsystem: Butanoate metabolism